purine ribonucleosides degradation in an organism or community that the file does not name
Subsystem of CAG-269_sp944387495 (ParkinsonLab/Chicken_microbiome), a genome-scale metabolic model of an organism or community that the file does not name. It holds 5 reactions and 2 genes.

- Ribose 1-phosphate ⇌ ribose-5-phosphate in the cytosol. D-Ribose 1,5-phosphomutase (EC 5.4.2.2, 2.7.5.1), encoded by k141_226_7813_9384.
- Phosphate + Deoxyguanosine ⇌ deoxyribose-1-phosphate + Guanine in the cytosol. Deoxyguanosine:orthophosphate ribosyltransferase (EC 2.4.2.2, 2.4.2.4), encoded by k141_460_5234_3948.
- Phosphate + Deoxyuridine ⇌ Uracil + deoxyribose-1-phosphate in the cytosol. deoxyuridine:orthophosphate 2-deoxy-D-ribosyltransferase (EC 2.4.2.2, 2.4.2.4), encoded by k141_460_5234_3948.
- Phosphate + Deoxyinosine ⇌ deoxyribose-1-phosphate + HYXN in the cytosol. Deoxyinosine:orthophosphate ribosyltransferase (EC 2.4.2.2, 2.4.2.4), encoded by k141_460_5234_3948.
- Ribose 1-phosphate ⇌ alpha-D-Ribose 5-phosphate in the cytosol. D-Ribose 1,5-phosphomutase (EC 5.4.2.2, 2.7.5.1), encoded by k141_226_7813_9384.

Genes: k141_226_7813_9384, k141_460_5234_3948